Pathway: Starch and sucrose metabolism - Enterococcus faecalis 62
KEGG pathway efl00500
Organism: Enterococcus faecalis 62 (Prokaryotes > Bacteria > Bacilli > Enterococcus)
Projected from a reference pathway through KEGG orthologs, so not all of it need apply to this organism.
Class: Metabolism > Carbohydrate metabolism

Reactions
* D-Glucose 1-phosphate => UDP-glucose. UTP + D-Glucose 1-phosphate <=> Diphosphate + UDP-glucose (R00289, EC 2.7.7.9). Catalysed by UTP--glucose-1-phosphate uridylyltransferase: galU (EF62_2121).
* D-Glucose 1-phosphate <=> D-Glucose 6-phosphate (R08639, EC 5.4.2.2). Catalysed by phosphoglucomutase: EF62_2643.
* D-Glucose => D-Glucose 6-phosphate. ATP + D-Glucose <=> ADP + D-Glucose 6-phosphate (R00299, EC 2.7.1.2). Catalysed by glucokinase: EF62_2940.
* beta-D-Glucose 1-phosphate <=> D-Glucose 6-phosphate (R11310, EC 5.4.2.6). Catalysed by beta-phosphoglucomutase: pgmB (EF62_0230), malB (EF62_1329).
* D-Glucose 6-phosphate <=> D-Fructose 6-phosphate (R00771, EC 5.3.1.9). Catalysed by glucose-6-phosphate isomerase: EF62_1867.
* alpha,alpha-Trehalose => alpha,alpha'-Trehalose 6-phosphate. alpha,alpha-Trehalose + Protein N(pi)-phospho-L-histidine <=> alpha,alpha'-Trehalose 6-phosphate + Protein histidine (R02780, EC 2.7.1.201). Catalysed by sugar PTS system EIIA component: EF62_0909, ptbA (EF62_2657); trehalose PTS system EIIBC or EIIBCA component: treP (EF62_2507).
* Cellobiose => D-Glucose. Cellobiose + H2O <=> 2 D-Glucose (R00306, EC 3.2.1.21). Catalysed by beta-glucosidase: EF62_1682.
* Cellobiose => 6-Phospho-beta-D-glucosyl-(1,4)-D-glucose. Protein N(pi)-phospho-L-histidine + Cellobiose <=> Protein histidine + 6-Phospho-beta-D-glucosyl-(1,4)-D-glucose (R11172, EC 2.7.1.205). Catalysed by cellobiose PTS system EIIA component: EF62_1451; cellobiose PTS system EIIB component: lpoB (EF62_1445), EF62_1450, EF62_1609, EF62_2142; cellobiose PTS system EIIC component: EF62_0337, EF62_0681, EF62_1206, lpoC (EF62_1446), EF62_1452, celB (EF62_1610), EF62_1911, EF62_2199.
* 6-Phospho-beta-D-glucosyl-(1,4)-D-glucose => D-Glucose 6-phosphate + D-Glucose. 6-Phospho-beta-D-glucosyl-(1,4)-D-glucose + H2O <=> D-Glucose + D-Glucose 6-phosphate (R00839, EC 3.2.1.86). Catalysed by 6-phospho-beta-glucosidase: EF62_1862; 6-phospho-beta-glucosidase: arbB1 (EF62_0660), arbB2 (EF62_0661), celA (EF62_0680), EF62_1453, EF62_1687, EF62_1982, EF62_2764.
* Cellodextrin => Cellobiose + D-Glucose. Cellodextrin + (n-2) H2O <=> (n-2) D-Glucose + Cellobiose (R02887, EC 3.2.1.21). Catalysed by beta-glucosidase: EF62_1682.
* Starch <=> Dextrin + Maltose (R02112, EC 3.2.1.133). Catalysed by cyclomaltodextrinase / maltogenic alpha-amylase / neopullulanase: dexC (EF62_1799).
* Maltose => D-Glucose. Maltose + H2O <=> 2 D-Glucose (R00028, EC 3.2.1.20). Catalysed by alpha-glucosidase: amyY (EF62_1801), EF62_1978.
* Maltose => D-Glucose + beta-D-Glucose 1-phosphate. Maltose + Orthophosphate <=> D-Glucose + beta-D-Glucose 1-phosphate (R01555, EC 2.4.1.8). Catalysed by maltose phosphorylase: malP (EF62_1330).
* Maltose => Maltose 6'-phosphate. Protein N(pi)-phospho-L-histidine + Maltose <=> Protein histidine + Maltose 6'-phosphate (R04111, EC 2.7.1.208). Catalysed by sugar PTS system EIIA component: EF62_0909, ptbA; maltose/glucose PTS system EIICB component: EF62_0417; maltose PTS system EIICB or EIICBA component: malT (EF62_1331).
* Maltose 6'-phosphate => Maltose. Maltose 6'-phosphate + H2O <=> Maltose + Orthophosphate (R10486, EC 3.1.3.90). Catalysed by maltose 6'-phosphate phosphatase: EF62_1332.
* Cyclomaltodextrin => Maltodextrin. Cyclomaltodextrin + H2O <=> Maltodextrin (R03122, EC 3.2.1.54). Catalysed by cyclomaltodextrinase / maltogenic alpha-amylase / neopullulanase: dexC.
* Maltodextrin => Maltose. Maltodextrin + H2O <=> Maltose (R11262, EC 3.2.1.133). Catalysed by cyclomaltodextrinase / maltogenic alpha-amylase / neopullulanase: dexC.
* Sucrose => D-Glucose + D-Fructose. Sucrose + H2O <=> D-Fructose + D-Glucose (R00801, EC 3.2.1.20, 3.2.1.26). Catalysed by alpha-glucosidase: amyY, EF62_1978; beta-fructofuranosidase: EF62_1979.
* D-Fructose => D-Fructose 6-phosphate. ATP + D-Fructose <=> ADP + D-Fructose 6-phosphate (R00760, EC 2.7.1.4). Catalysed by fructokinase: EF62_1624.
* Sucrose => Sucrose 6-phosphate. Sucrose + Protein N(pi)-phospho-L-histidine <=> Sucrose 6-phosphate + Protein histidine (R00811, EC 2.7.1.211). Catalysed by sucrose PTS system EIIBCA or EIIBC component: EF62_1977, EF62_2653.
* Sucrose 6-phosphate => D-Fructose + D-Glucose 6-phosphate. Sucrose 6-phosphate + H2O <=> D-Fructose + D-Glucose 6-phosphate (R03921, EC 3.2.1.26). Catalysed by beta-fructofuranosidase: EF62_1979.
* beta-D-Glucoside => D-Glucose. beta-D-Glucoside + H2O <=> D-Glucose + ROH (R03527, EC 3.2.1.21). Catalysed by beta-glucosidase: EF62_1682.
